A KEGG organism pathway
Organism: Lacticaseibacillus paracasei subsp. paracasei (Prokaryotes > Bacteria > Bacilli > Lacticaseibacillus)
Projected from a reference pathway through KEGG orthologs, so not all of it need apply to this organism.

[Reactions]
  L-Aspartate => 4-Phospho-L-aspartate. ATP + L-Aspartate <=> ADP + 4-Phospho-L-aspartate (R00480, EC 2.7.2.4). Catalysed by aspartate kinase: LBPC_0085, LBPC_2088.
  Pyruvate + L-Aspartate 4-semialdehyde => (2S,4S)-4-Hydroxy-2,3,4,5-tetrahydrodipicolinate. L-Aspartate 4-semialdehyde + Pyruvate <=> (2S,4S)-4-Hydroxy-2,3,4,5-tetrahydrodipicolinate + H2O (R10147, EC 4.3.3.7). Catalysed by 4-hydroxy-tetrahydrodipicolinate synthase: LBPC_0080.
  (2S,4S)-4-Hydroxy-2,3,4,5-tetrahydrodipicolinate => 2,3,4,5-Tetrahydrodipicolinate. 2,3,4,5-Tetrahydrodipicolinate + NAD+ + H2O <=> (2S,4S)-4-Hydroxy-2,3,4,5-tetrahydrodipicolinate + NADH + H+ (R04198, EC 1.17.1.8). Catalysed by 4-hydroxy-tetrahydrodipicolinate reductase: LBPC_0079.
  (2S,4S)-4-Hydroxy-2,3,4,5-tetrahydrodipicolinate => 2,3,4,5-Tetrahydrodipicolinate. 2,3,4,5-Tetrahydrodipicolinate + NADP+ + H2O <=> (2S,4S)-4-Hydroxy-2,3,4,5-tetrahydrodipicolinate + NADPH + H+ (R04199, EC 1.17.1.8). Catalysed by 4-hydroxy-tetrahydrodipicolinate reductase: LBPC_0079.

[Other genes on the map]
  LBPC_0087: aspartate-semialdehyde dehydrogenase [K00133; EC 1.2.1.11]

The pathway described above: Monobactam biosynthesis - Lacticaseibacillus paracasei subsp. paracasei
KEGG pathway lpap00261
Class: Metabolism > Biosynthesis of other secondary metabolites
